Aminoacyl-tRNA biosynthesis in Yarrowia lipolytica
Subsystem of Genome-scale model of Yarrowia lipolytica W29 (yhong075-sketch/iyali26_gem), a genome-scale metabolic model of Yarrowia lipolytica. It holds 26 reactions and 27 genes.

1. alanyl-tRNA synthetase, EC 6.1.1.7
   L-alanine + ATP + tRNA(Ala) → AMP + diphosphate + Ala-tRNA(Ala)  (cytoplasm)
   Genes: YALI1_B05571g [YALI1B05571g]

2. arginyl-tRNA synthetase, EC 6.1.1.19
   ATP + L-arginine + tRNA(Arg) → AMP + diphosphate + Arg-tRNA(Arg)  (cytoplasm)
   Genes: YALI1_E21345g [YALI1E21345g]

3. arginyl-tRNA synthetase, EC 6.1.1.19
   ATP + L-arginine + tRNA(Arg), mitchondrial → AMP + diphosphate + Arg-tRNA(Arg)  (mitochondria)
   Genes: YALI1_E21345g [YALI1E21345g]

4. Asparaginyl-tRNA synthetase, EC 6.1.1.22
   ATP + L-asparagine + tRNA(Asn) → AMP + diphosphate + Asn-tRNA(Asn)  (cytoplasm)
   Genes: YALI1_E05907g [YALI1E05907g]

5. asparaginyl-tRNA synthetase, miotchondrial, EC 6.1.1.22
   ATP + L-asparagine + tRNA(Asn), mitchondrial → AMP + diphosphate + Asn-tRNA(Asn)  (mitochondria)
   Genes: YALI1_E05833g [YALI1E05833g]

6. Aspartyl-tRNA synthetase, EC 6.1.1.12
   ATP + L-aspartate + tRNA(Asp) → AMP + diphosphate + Asp-tRNA(Asp)  (cytoplasm)
   Genes: YALI1_D28087g [YALI1D28087g]

7. Aspartyl-tRNA synthetase, EC 6.1.1.12, 6.1.1.23
   ATP + L-aspartate + tRNA(Asp), mitchondrial → AMP + diphosphate + Asp-tRNA(Asp)  (mitochondria)
   Genes: YALI1_F33819g [YALI1F33819g]

8. cysteinyl-tRNA synthetase, EC 6.1.1.16
   ATP + L-cysteine + tRNA(Cys) → AMP + diphosphate + Cys-tRNA(Cys)  (cytoplasm)
   Genes: YALI1_D18577g [YALI1D18577g]

9. glutaminyl-tRNA synthetase, EC 6.1.1.18
   L-glutamine + ATP + tRNA(Gln) → AMP + diphosphate + Gln-tRNA(Gln)  (cytoplasm)
   Genes: YALI1_C04882g [YALI1C04882g]

10. glutamyl-tRNA synthetase, EC 6.1.1.17
   L-glutamate + ATP + tRNA(Glu) → AMP + diphosphate + Glu-tRNA(Glu)  (cytoplasm)
   Genes: YALI1_E33633g [YALI1E33633g]

11. glutamyl-tRNA synthetase, EC 6.1.1.17
   L-glutamate + ATP + tRNA(Glu), mitchondrial → AMP + diphosphate + Glu-tRNA(Glu)  (mitochondria)
   Genes: YALI1_E21230g [YALI1E21230g]

12. glycyl-tRNA synthetase, EC 6.1.1.14
   ATP + L-glycine + tRNA(Gly) → AMP + diphosphate + Gly-tRNA(Gly)  (cytoplasm)
   Genes: YALI1_E17574g [YALI1E17574g]

13. histidyl-tRNA synthetase, EC 6.1.1.21
   ATP + L-histidine + tRNA(His) → AMP + diphosphate + His-tRNA(His)  (cytoplasm)
   Genes: YALI1_E16068g [YALI1E16068g]

14. histidyl-tRNA synthetase, EC 6.1.1.21
   ATP + L-histidine + tRNA(His), mitchondrial → AMP + diphosphate + His-tRNA(His)  (mitochondria)
   Genes: YALI1_E16068g [YALI1E16068g]

15. lysyl-tRNA synthetase, EC 6.1.1.6
   ATP + L-lysine + tRNA(Lys) → AMP + diphosphate + Lys-tRNA(Lys)  (cytoplasm)
   Genes: YALI1_F21769g [YALI1F21769g]

16. lysyl-tRNA synthetase, EC 6.1.1.6
   ATP + L-lysine + tRNA(Lys), mitchondrial → AMP + diphosphate + Lys-tRNA(Lys)  (mitochondria)
   Genes: YALI1_D30570g [YALI1D30570g]

17. methionyl-tRNA synthetase, EC 6.1.1.10
   L-methionine + ATP + tRNA(Met) → AMP + diphosphate + Met-tRNA(Met)  (cytoplasm)
   Genes: YALI1_F37354g [YALI1F37354g]

18. methionyl-tRNA synthetase, EC 6.1.1.10
   ATP + L-methionine + tRNA(Met), mitchondrial → AMP + diphosphate + Met-tRNA(Met)  (mitochondria)
   Genes: YALI1_D04566g [YALI1D04566g]

19. phenylalanyl-tRNA synthetase, EC 6.1.1.20
   ATP + L-phenylalanine + tRNA(Phe) → AMP + diphosphate + Phe-tRNA(Phe)  (cytoplasm)
   Genes: COBRAProtein554 [YALI1E27144g] and YALI1_D20473g [YALI1D20473g]

20. phenylalanyl-tRNA synthetase, EC 6.1.1.20
   ATP + L-phenylalanine + tRNA(Phe), mitchondrial → AMP + diphosphate + Phe-tRNA(Phe)  (mitochondria)
   Genes: YALI1_C25782g [YALI1C25782g]

21. prolyl-tRNA synthetase, EC 6.1.1.15
   ATP + L-proline + tRNA(Pro) → H+_p+1 + AMP + diphosphate + Pro-tRNA(Pro)  (cytoplasm)
   Genes: YALI1_D19110g [YALI1D19110g] or YALI1_E05929g [YALI1E05929g]

22. seryl-tRNA synthetase, EC 6.1.1.11
   ATP + L-serine + tRNA(Ser) → AMP + diphosphate + Ser-tRNA(Ser)  (cytoplasm)
   Genes: YALI1_B07957g [YALI1B07957g] or YALI1_F03908g [YALI1F03908g]

23. threonyl-tRNA synthetase, EC 6.1.1.3
   ATP + L-threonine + tRNA(Thr) → AMP + diphosphate + Thr-tRNA(Thr)  (cytoplasm)
   Genes: COBRAProtein641 [YALI1A09121g] or YALI1_F14882g [YALI1F14882g]

24. threonyl-tRNA synthetase, EC 6.1.1.3
   ATP + L-threonine + tRNA(Thr), mitchondrial → AMP + diphosphate + Thr-tRNA(Thr)  (mitochondria)
   Genes: COBRAProtein641 [YALI1A09121g] or YALI1_F14882g [YALI1F14882g]

25. tyrosyl-tRNA synthetase, EC 6.1.1.1
   ATP + L-tyrosine + tRNA(Tyr) → AMP + diphosphate + Tyr-tRNA(Tyr)  (cytoplasm)
   Genes: YALI1_C21487g [YALI1C21487g]

26. tyrosyl-tRNA synthetase, EC 6.1.1.1
   ATP + L-tyrosine + tRNA(Tyr), mitchondrial → AMP + diphosphate + Tyr-tRNA(Tyr)  (mitochondria)
   Genes: YALI1_E34408g [YALI1E34408g]